Glutathione metabolism in Enterobacter sp. (strain 638)
Subsystem of Path2Models BMID000000141544, a genome-scale metabolic model of Enterobacter sp. (strain 638). It holds 20 reactions and 26 genes.
The model assigns no subsystems; reactions are grouped by the KEGG pathway of their KEGG reaction, so a group may be only a fragment of its pathway. Arrows are two-way because the pipeline did not curate directions.

1. D-glucose-6-phosphate:NADP+ 1-oxidoreductase (MNXR2456_i), EC 1.1.1.49
   H(+) + 6-O-phosphono-D-glucono-1,5-lactone + NADPH ⇌ NADP(+) + beta-D-glucose 6-phosphate(2-)  (intracellular)
   Genes: Ent638_2421 or MetaCyc_GJC8_1133_MONOMER
   KEGG R00835, R02736

2. 6-phospho-D-gluconate:NADP+ 2-oxidoreductase (decarboxylating) (MNXR2793_i), EC 1.1.1.-, 1.1.1.44
   CO(2) + D-ribulose 5-phosphate(2-) + NADPH ⇌ 6-phosphonatooxy-D-gluconate + NADP(+)  (intracellular)
   Genes: Ent638_2642 or MetaCyc_GJC8_343_MONOMER
   KEGG R01528

3. Isocitrate:NADP+ oxidoreductase (decarboxylating) (MNXR31729_i), EC 1.1.1.42
   CO(2) + 2-oxoglutarate + NADPH ⇌ NADP(+) + isocitrate(3-)  (intracellular)
   Genes: Ent638_1649
   KEGG R00267

4. glutathione:NADP+ oxidoreductase (MNXR2826_i), EC 1.6.4.2, 1.8.1.7
   H(+) + glutathione disulfide(2-) + NADPH ⇌ NADP(+) + 2 glutathione  (intracellular)
   Genes: Ent638_3913 or MetaCyc_GJC8_699_MONOMER
   KEGG R00115

5. glutathione:hydrogen-peroxide oxidoreductase (MNXR2828_i), EC 1.11.1.9
   hydrogen peroxide + 2 glutathione ⇌ glutathione disulfide(2-) + 2 H2O  (intracellular)
   Genes: Ent638_1732 or Ent638_2699 or MetaCyc_GJC8_292_MONOMER
   KEGG R00274

6. glutathione:lipid-hydroperoxide oxidoreductase (MNXR59453_i), EC 1.11.1.12
   lipid + glutathione disulfide(2-) + 2 H2O ⇌ alkyl hydroperoxide + 2 glutathione  (intracellular)
   Genes: MetaCyc_GJC8_292_MONOMER
   KEGG R03167

7. gamma-L-glutamyl-L-cysteine:glycine ligase (ADP-forming) (MNXR2832_i), EC 6.3.2.3
   H(+) + glutathione + ADP + phosphate ⇌ glycine + ATP + L-gamma-glutamyl-L-cysteinate(1-)  (intracellular)
   Genes: Ent638_3351
   KEGG R00497

8. L-glutamate:L-cysteine gamma-ligase (ADP-forming) (MNXR32879_i), EC 6.3.2.2
   H(+) + L-gamma-glutamyl-L-cysteinate(1-) + ADP + phosphate ⇌ ATP + L-cysteine zwitterion + L-glutamate  (intracellular)
   Genes: Ent638_3168
   KEGG R00894

9. L-cysteinylglycine dipeptidase (MNXR718_i), EC 3.4.11.1, 3.4.11.2, 3.4.11.23, 3.4.13.-, 3.4.13.18, 3.4.13.3
   H2O + L-cysteinylglycine ⇌ glycine + L-cysteine zwitterion  (intracellular)
   Genes: Ent638_1451 or Ent638_2983 or Ent638_3648 or Ent638_3020 or Ent638_0763
   KEGG R00899

10. R04951 (MNXR15854_i), EC 3.4.11.1, 3.4.11.2, 3.4.11.23, 3.4.13.-
   H2O + R-S-Cysteinylglycine ⇌ S-alkyl-L-cysteine + glycine  (intracellular)
   Genes: Ent638_1451 or Ent638_2983 or Ent638_3648 or Ent638_3020 or Ent638_0763
   KEGG R04951

11. (5-Glutamyl)-peptide:amino-acid 5-glutamyltransferase (MNXR48635_i), EC 2.3.2.2
   H2O + R-S-Glutathione ⇌ H(+) + R-S-Cysteinylglycine + L-glutamate  (intracellular)
   Genes: Ent638_0756 or Ent638_3850
   KEGG R03916

12. glutathione gamma-glutamylaminopeptidase (MNXR31648_i), EC 2.3.2.2, 3.4.11.4, 3.4.19.13
   H2O + glutathione ⇌ L-cysteinylglycine + L-glutamate  (intracellular)
   Genes: Ent638_0756 or Ent638_3850
   KEGG R00494

13. glutathione:L-amino-acid 5-glutamyltransferase (MNXR54737_i), EC 2.3.2.2
   H(+) + an L-amino acid + glutathione ⇌ 5-L-glutamyl amino acid + L-cysteinylglycine  (intracellular)
   Genes: Ent638_0756 or Ent638_3850
   KEGG R01262

14. RX:glutathione R-transferase (MNXR51629_i), EC 2.5.1.18
   hexyl group + R-S-Glutathione ⇌ glutathione + RX  (intracellular)
   Genes: Ent638_0268 or Ent638_1813
   KEGG R03522

15. gamma-L-glutamyl-L-cysteinyl-glycine:spermidine ligase (ADP-forming) (MNXR2823_i), EC 6.3.1.8, 6.3.1.9
   H(+) + glutathionylspermidinium(2+) + ADP + phosphate ⇌ spermidine(3+) + ATP + glutathione  (intracellular)
   Genes: Ent638_3393
   KEGG R01917

16. gamma-L-glutamyl-L-cysteinyl-glycine:spermidine amidase (MNXR2822_i), EC 3.5.1.-, 3.5.1.78
   spermidine(3+) + glutathione ⇌ glutathionylspermidinium(2+) + H2O  (intracellular)
   Genes: Ent638_3393
   KEGG R01918

17. S-adenosylmethioninamine:putrescine 3-aminopropyltransferase (MNXR4892_i), EC 2.5.1.16
   H(+) + spermidine(3+) + 5'-S-methyl-5'-thioadenosine ⇌ putrescine + S-adenosylmethioninaminium  (intracellular)
   Genes: Ent638_0669 or MetaCyc_GJC8_830_MONOMER
   KEGG R01920

18. S-adenosylmethioninamine:spermidine 3-aminopropyltransferase (MNXR4895_i), EC 2.5.1.16, 2.5.1.22
   H(+) + 5'-S-methyl-5'-thioadenosine + spermine(4+) ⇌ spermidine(3+) + S-adenosylmethioninaminium  (intracellular)
   Genes: Ent638_0669
   KEGG R02869

19. S-adenosylmethioninamine:cadaverine 3-aminopropyltransferase (MNXR60752_i), EC 2.5.1.16
   H(+) + 5'-S-methyl-5'-thioadenosine + aminopropylcadaverine ⇌ S-adenosylmethioninaminium + cadaverine  (intracellular)
   Genes: Ent638_0669
   KEGG R08359

20. L-ornithine carboxy-lyase (putrescine-forming) (MNXR3986_i), EC 4.1.1.17
   H(+) + L-ornithinium(1+) ⇌ putrescine + CO(2)  (intracellular)
   Genes: Ent638_1205 or Ent638_3380
   KEGG R00670

Genes: Ent638_2642, MetaCyc_GJC8_343_MONOMER, Ent638_2421, MetaCyc_GJC8_1133_MONOMER, Ent638_0669, MetaCyc_GJC8_830_MONOMER, Ent638_1205, Ent638_3380, Ent638_1451, Ent638_2983, Ent638_3648, Ent638_3020, Ent638_0763, Ent638_0756, Ent638_3850, Ent638_1732, Ent638_2699, MetaCyc_GJC8_292_MONOMER, Ent638_1649, Ent638_3351, Ent638_3168, Ent638_0268, Ent638_1813, Ent638_3393, Ent638_3913, MetaCyc_GJC8_699_MONOMER